AGORA2 Staphylococcus epidermidis NIHLM031: Propanoate metabolism
Organism: Staphylococcus epidermidis NIHLM031
10 reactions and 17 genes.

1. 2-Hydroxybutyrate:NAD+ Oxidoreductase (2HBO), EC 1.1.1.27
   2-Hydroxybutyrate + NAD+ <=> 2-Oxobutanoate + H+ + NADH  (cytosol)
   Genes: HMPREF9980_RS04215 or WP_002458258.1
   Rhea 36374; KEGG R01000; MetaNetX MNXR94796

2. 2-Oxobutanoate formate lyase (OBTFL), EC 2.3.1.54
   2-Oxobutanoate + CoA => Formate + Propanoyl-CoA  (cytosol)
   Genes: HMPREF9980_RS05195
   MetaNetX MNXR3938

3. Phosphate acetyltransferase (PTA2), EC 2.3.1.8
   phosphate + Propanoyl-CoA => CoA + Propanoyl phosphate  (cytosol)
   Genes: HMPREF9980_RS02810 or WP_002486803.1
   MetaNetX MNXR4501

4. Propionate kinase (PPAKr), EC 2.7.2.1
   ADP + Propanoyl phosphate <=> ATP + Propionate  (cytosol)
   Genes: WP_002496778.1 or HMPREF9980_RS11710
   MetaNetX MNXR4375

5. S 2 Methyl 3 oxopropanoyl CoA pyruvate carboxyltransferase (PYRCT)
   (S)-methylmalonyl-CoA(5-) + Pyruvate <=> Oxaloacetate + Propanoyl-CoA  (cytosol)
   Genes: HMPREF9980_RS10110 or EQW00_RS08240 [WP_001830068.1]
   MetaNetX MNXR84576

6. Malonyl CoA pyruvate carboxytransferase (MALCOAPYRCT)
   Malonyl-CoA + Pyruvate <=> Acetyl-CoA + Oxaloacetate  (cytosol)
   Genes: HMPREF9980_RS10110 or EQW00_RS08240 [WP_001830068.1]
   MetaNetX MNXR14578

7. Acetoacetyl Coenzyme A:Acetate Coa-Transferase (AACOAT), EC 6.2.1.16
   Acetoacetate + ATP + CoA => Acetoacetyl-CoA + AMP + Diphosphate  (cytosol)
   Genes: unknown gene and (HMPREF9980_RS05060 or HMPREF9980_RS02740 or WP_002501482.1)
   Rhea 16120; KEGG R01357; MetaNetX MNXR95136

8. ATP:branched-chain-fatty-acid 1-phosphotransferase (BFAPT)
   ATP + H+ + Isobutyrate, 2-Methylpropanoate <=> 2-Methylpropanoyl phosphate + ADP  (cytosol)
   Genes: WP_002500924.1 or WP_002500956.1

9. (S)-Methylmalonyl-CoA hydrolase (MMCOAH)
   H2O + (S)-methylmalonyl-CoA(5-) <=> Methylmalonate + CoA + H+  (cytosol)
   Genes: HMPREF9980_RS01735
   MetaNetX MNXR84987

10. 3-Oxopropanoate:NADP+ oxidoreductase (decarboxylating, CoA-acetylating) (MMSAD5)
   CoA + 3-oxopropanoate + NADP+ <=> H+ + Malonyl-CoA + NADPH  (cytosol)
   Genes: HMPREF9980_RS08395 or WP_002457472.1
   MetaNetX MNXR8994